A KEGG organism pathway
Organism: Mycobacterium sp. VKM Ac-1817D (Prokaryotes > Bacteria > Actinomycetota > Mycobacterium)
Derived from the reference map by orthology, which does not show that the pathway is active here.

## Reactions
* L-Glutamate => L-Glutamyl 5-phosphate. ATP + L-Glutamate <=> ADP + L-Glutamyl 5-phosphate (R00239, EC 2.7.2.11). Catalysed by glutamate 5-kinase: G155_19585.
* L-Glutamyl 5-phosphate => L-Glutamate 5-semialdehyde. L-Glutamate 5-semialdehyde + Orthophosphate + NADP+ <=> L-Glutamyl 5-phosphate + NADPH + H+ (R03313, EC 1.2.1.41). Catalysed by glutamate-5-semialdehyde dehydrogenase: proA (G155_19540).

This pathway is Carbapenem biosynthesis - Mycobacterium sp. VKM Ac-1817D.
KEGG pathway myv00332
Class: Metabolism > Biosynthesis of other secondary metabolites
